# beta-Lactam resistance - Paraburkholderia sp. 22B1P
KEGG pathway pazz01501
Organism: Paraburkholderia sp. 22B1P (Prokaryotes > Bacteria > Betaproteobacteria > Paraburkholderia)
Projected from a reference pathway through KEGG orthologs, so not all of it need apply to this organism.
Only part of this genome's gene assignments is listed here.
Class: Human Diseases > Drug resistance: antimicrobial

The beta-lactam antibiotics are the most widely used group of antibiotics, which exert their effect by interfering with the structural crosslinking of peptidoglycans in bacterial cell walls. Over the past decades, a rapid increase in the number of beta-lactam-resistant clinical isolates is observed. Bacterial resistance to beta-lactam antibiotics can be achieved by any of the following strategies: producing inactivating enzymes called beta-lactamases, altering the beta-lactam targets of penicillin-binding proteins (PBPs), reducing transport of beta-lactams into the periplasmic space via changes in porins, and using the mechanisms for exclusion of beta-lactams by way of efflux pumps. Resistance may result from intrinsic properties of organisms, through gene mutations, and through plasmid- and transposon-specified genes.

Interactions and regulation (reference wiring, genes placed by orthology)
Key: -> activation, -| inhibition, => induced expression, =| repressed expression, --- binding, -+- dissociation, ..> indirect effect, -/- lost interaction, ... state change.
ampC -| beta-Lactam antibiotics
beta-Lactam antibiotics -| PBP221_14560 [mrcA]/PBP221_29900 [mrcA]/PBP221_53580 [mrcA]; mrdA; PBP221_28610 [ftsI]/PBP221_52710 [ftsI]; the complex of PBP221_04960 [acrB] + PBP221_81310 [acrA] + PBP221_10170 [oprM]/PBP221_81320 [oprM]
beta-Lactam antibiotics -> PBP221_36530 [oppC] (indirect effect)
PBP221_36530 [oppC] -> nagZ (indirect effect)
bla -| beta-Lactam antibiotics

Genes
nagZ (PBP221_09120): (GenBank) beta-N-acetylhexosaminidase [K01207; EC 3.2.1.52]
ampC (PBP221_15810): (GenBank) class C beta-lactamase [K01467; EC 3.5.2.6]
PBP221_81310: efflux RND transporter periplasmic adaptor subunit [K03585]
PBP221_28610: penicillin-binding protein 2 [K03587; EC 3.4.16.4]
PBP221_52710: penicillin-binding protein 2 [K03587; EC 3.4.16.4]
PBP221_14560: penicillin-binding protein 1A [K05366; EC 2.4.99.28, 3.4.16.4]
PBP221_29900: penicillin-binding protein 1A [K05366; EC 2.4.99.28, 3.4.16.4]
PBP221_53580: transglycosylase domain-containing protein [K05366; EC 2.4.99.28, 3.4.16.4]
mrdA (PBP221_00430): (GenBank) penicillin-binding protein 2 [K05515; EC 3.4.16.4]
PBP221_36530: ABC transporter permease subunit [K15582]
bla (PBP221_15800): (GenBank) class A beta-lactamase [K17836; EC 3.5.2.6]
bla (PBP221_24480): (GenBank) class A beta-lactamase [K17836; EC 3.5.2.6]
PBP221_04960: efflux RND transporter permease subunit [K18138]
PBP221_10170: efflux transporter outer membrane subunit [K18139]
PBP221_81320: efflux transporter outer membrane subunit [K18139]

Related pathways
Peptidoglycan biosynthesis
